RA2 (SystemsBioinformatics/pub-data): Thiamine metabolism
Organism: Pseudomonas putida KT2440
17 reactions and 16 genes.

1. 5-amino-1-(5-phospho-D-ribosyl)imidazole formate-lyase (decarboxylating, 4-amino-2-methyl-5-phosphomethylpyrimidine-forming) (R03472), EC 4.1.99.17
   S-Adenosyl-L-methionine + Aminoimidazole ribotide <=> Formate + L-Methionine + CO + 4-Amino-2-methyl-5-(phosphooxymethyl)pyrimidine + 5'-Deoxyadenosine  (system)
   Genes: PP_4922

2. ATP:4-amino-5-hydroxymethyl-2-methylpyrimidine 5-phosphotransferase (R03471), EC 2.7.1.49
   ATP + 4-Amino-5-hydroxymethyl-2-methylpyrimidine <=> ADP + 4-Amino-2-methyl-5-(phosphooxymethyl)pyrimidine  (system)
   Genes: PP_4782

3. ATP:4-amino-2-methyl-5-phosphomethylpyrimidine phosphotransferase (R04509), EC 2.7.4.7
   ATP + 4-Amino-2-methyl-5-(phosphooxymethyl)pyrimidine <=> ADP + 4-Amino-5-hydroxymethyl-2-methylpyrimidine diphosphate  (system)
   Genes: PP_4782

4. 2-methyl-4-amino-5-hydroxymethylpyrimidine-diphosphate:4-methyl-5-(2-phosphoethyl)-thiazole 2-methyl-4-aminopyridine-5-methenyltransferase (R03223), EC 2.5.1.3
   4-Methyl-5-(2-phosphooxyethyl)thiazole + 4-Amino-5-hydroxymethyl-2-methylpyrimidine diphosphate <=> Diphosphate + Thiamin monophosphate  (system)
   Genes: PP_4783 or PP_4782

5. Thiamin diphosphate phosphohydrolase (R00615), EC 3.6.1.15, 3.6.1.-
   H2O + Thiamin diphosphate <=> Orthophosphate + Thiamin monophosphate  (system)
   Genes: PP_4903

6. ATP:thiamin-phosphate phosphotransferase (R00617), EC 2.7.4.16
   ATP + Thiamin monophosphate <=> ADP + Thiamin diphosphate  (system)
   Genes: PP_0519

7. ADP:thiamin-diphosphate phosphotransferase (R11319), EC 2.7.4.3
   ADP + Thiamin diphosphate <=> AMP + Thiamin triphosphate  (system)
   Genes: PP_1506

8. thiamin monophosphate phosphohydrolase (R02135), EC 3.1.3.1, 3.1.3.2, 3.1.3.100
   H2O + Thiamin monophosphate <=> Orthophosphate + Thiamine  (system)
   Genes: PP_4903

9. Thiamin hydrolase (R02133), EC 3.5.99.2
   H2O + Thiamine <=> H+ + 4-Amino-5-hydroxymethyl-2-methylpyrimidine + 5-(2-Hydroxyethyl)-4-methylthiazole  (system)
   Genes: PP_3186 or PP_3185

10. 4-amino-5-aminomethyl-2-methylpyrimidine aminohydrolase (R09993), EC 3.5.99.2, 3.5.99.-
   H2O + 4-Amino-5-aminomethyl-2-methylpyrimidine <=> Ammonia + 4-Amino-5-hydroxymethyl-2-methylpyrimidine  (system)
   Genes: PP_3186 or PP_3185

11. 2-methyl-4-amino-5-hydroxymethylpyrimidine-diphosphate:2-(2-carboxy-4-methylthiazol-5-yl)ethyl phosphate 2-methyl-4-aminopyrimidine-5-methenyltransferase (R10712), EC 2.5.1.3
   4-Amino-5-hydroxymethyl-2-methylpyrimidine diphosphate + 2-(2-Carboxy-4-methylthiazol-5-yl)ethyl phosphate <=> CO2 + Diphosphate + Thiamin monophosphate  (system)
   Genes: PP_4783 or PP_4782

12. 1-Deoxy-D-xylulose-5-phosphate pyruvate-lyase (carboxylating) (R05636), EC 2.2.1.7
   Pyruvate + D-Glyceraldehyde 3-phosphate <=> CO2 + 1-Deoxy-D-xylulose 5-phosphate  (system)
   Genes: PP_0527

13. 1-deoxy-D-xylulose 5-phosphate:thiol sulfurtransferase (R10247), EC 2.8.1.10
   1-Deoxy-D-xylulose 5-phosphate + Iminoglycine + Thiocarboxy-[sulfur-carrier protein] <=> 2 H2O + Sulfur-carrier protein + 2-[(2R,5Z)-2-Carboxy-4-methylthiazol-5(2H)-ylidene]ethyl phosphate  (system)
   Genes: PP_5104

14. ATP:[sulfur-carrier protein] adenylyltransferase (R07459), EC 2.7.7.73, 2.7.7.80
   ATP + Sulfur-carrier protein <=> Diphosphate + Adenylyl-[sulfur-carrier protein]  (system)
   Genes: PP_0735

15. [enzyme]-S-sulfanyl-L-cysteine:adenylyl-[sulfur-carrier protein] sulfurtransferase (R07461), EC 2.8.1.11, 2.8.1.-
   Reduced acceptor + [Enzyme]-S-sulfanylcysteine + Adenylyl-[sulfur-carrier protein] <=> AMP + Acceptor + [Enzyme]-cysteine + Thiocarboxy-[sulfur-carrier protein]  (system)
   Genes: PP_0735 or PP_5045

16. L-cysteine:[enzyme]-cysteine sulfurtransferase (R07460), EC 2.8.1.7
   L-Cysteine + [Enzyme]-cysteine <=> L-Alanine + [Enzyme]-S-sulfanylcysteine  (system)
   Genes: PP_0842 or PP_2435 or PP_4350

17. glycine:oxygen oxidoreductase (R07463), EC 1.4.3.19
   Oxygen + Glycine <=> Hydrogen peroxide + Iminoglycine  (system)
   Genes: PP_0612

Genes: PP_4903, PP_0519, PP_3186, PP_3185, PP_4783, PP_4782, PP_4922, PP_0527, PP_0735, PP_0842, PP_2435, PP_4350, PP_5045, PP_0612, PP_5104, PP_1506